One subsystem of AGORA2 Escherichia coli 2741950, a genome-scale metabolic model of Escherichia coli 2741950, version 2.01: 13 reactions and 12 genes.

1. ATP:Pantothenate 4-Phosphotransferase, EC 2.7.1.33
   ATP + pantetheine <=> ADP + H+ + Pantetheine 4-phosphate  (cytosol)
   Genes: 1116009.3.3453_7.peg or 1116009.3.4_7.peg

2. Phosphopantetheine Adenylyltransferase (Ec 2.7.7.3)
   ATP + H+ + Pantetheine 4-phosphate => Dephospho-CoA + Diphosphate  (cytosol)
   Genes: 1116009.3.4235_15.peg

3. Dephospho Coenzyme A Kinase, EC 2.7.1.24
   ATP + Dephospho-CoA => ADP + CoA + H+  (cytosol)
   Genes: 1116009.3.389_12.peg

4. 2 dehydropantoate formaldehyde lyase 3 methyl 2 oxobutanoate forming
   2-Dehydropantoate <=> 3-methyl-2-oxobutanoate + formaldehyde  (cytosol)
   Genes: EC2741950_RS23300

5. 3-methyl-2-oxobutanoate hydroxymethyltransferase, EC 2.1.2.11
   3-methyl-2-oxobutanoate + H2O + 5,10-Methylenetetrahydrofolate => 2-Dehydropantoate + 5,6,7,8-Tetrahydrofolate  (cytosol)
   Genes: 1116009.3.418.peg

6. 2-dehydropantoate 2-reductase, EC 1.1.1.169
   2-Dehydropantoate + H+ + NADPH => NADP+ + (R)-Pantoate  (cytosol)
   Genes: 1116009.3.756.peg

7. pantothenate synthase, EC 6.3.2.1
   beta-alanine + ATP + (R)-Pantoate => AMP + H+ + (R)-Pantothenate + Diphosphate  (cytosol)
   Genes: 1116009.3.417.peg

8. Pantothenate Kinase, EC 2.7.1.33
   ATP + (R)-Pantothenate => D-4-Phosphopantothenate + ADP + H+  (cytosol)
   Genes: 1116009.3.3453_7.peg or 1116009.3.4_7.peg

9. Phosphopantothenate-Cysteine Ligase, EC 6.3.2.-, 6.3.2.5
   D-4-Phosphopantothenate + ATP + L-cysteine => N-((R)-4-Phosphopantothenoyl)-L-cysteine + AMP + H+ + Diphosphate  (cytosol)
   Genes: EC2741950_RS21380

10. Phosphopantothenoylcysteine Decarboxylase, EC 4.1.1.36
   N-((R)-4-Phosphopantothenoyl)-L-cysteine + H+ => CO2 + Pantetheine 4-phosphate  (cytosol)
   Genes: 1116009.3.4240.peg

11. (R)-4-Phosphopantothenate:L-Cysteine Ligase Ec:6.3.2.5
   D-4-Phosphopantothenate + CTP + L-cysteine => N-((R)-4-Phosphopantothenoyl)-L-cysteine + CMP + H+ + Diphosphate  (cytosol)
   Genes: 1116009.3.4240.peg

12. acyl-carrier protein synthase, EC 2.7.8.7
   apoprotein + CoA => acyl carrier protein + H+ + adenosine 3,5-bismonophosphate(4-)  (cytosol)
   Genes: EC2741950_RS15585

13. [acyl-carrier-protein] phosphodiesterase, EC 3.1.4.14
   acyl carrier protein + H2O => apoprotein + H+ + Pantetheine 4-phosphate  (cytosol)
   Genes: EC2741950_RS03795

Genes: EC2741950_RS23300, EC2741950_RS15585, EC2741950_RS03795, 1116009.3.389_12.peg, 1116009.3.756.peg, 1116009.3.418.peg, 1116009.3.417.peg, 1116009.3.3453_7.peg, 1116009.3.4_7.peg, 1116009.3.4240.peg, EC2741950_RS21380, 1116009.3.4235_15.peg

Subsystem: CoA synthesis